676.375 (emmamglass/ProbioticsAndWomensHealth): Lipoic acid metabolism
Organism: Vibrio fluvialis
3 reactions and 3 genes.
The model file names no subsystems; reactions are grouped by the subsystem or pathway that their identifiers have in BiGG, VMH, KEGG or MetaCyc, so a group may be only a fragment of its pathway.
The model names genes by KEGG entries, such as ece:Z5988. These are probably homologs, not this organism's own genes.

reaction | equation | compartment | EC | gene rule | PMID
rxn15699_c: ATP:lipoate adenylyltransferase | (R)-Lipoic acid + ATP => PPi + Lipoyl-AMP | cytosol | 2.7.7.63 | ece:Z5988 or vfl:AL536_00315 | -
rxn07585_c: rxn07585 | Lipoyl-AMP + Apoprotein <=> Protein N6-(lipoyl)lysine + AMP + 2 H+ | cytosol | 2.7.7.63 | ece:Z5988 or vfl:AL536_00315 | -
rxn07580_c: octanoyl-[acp]:protein N6-octanoyltransferase | Apoprotein + Octanoyl-ACP <=> Protein N6-(octanoyl)lysine + H+ + ACP | cytosol | 2.3.1.181 | vfl:AL536_16460 | -

Genes: ece:Z5988, vfl:AL536_00315, vfl:AL536_16460